One subsystem of Leptospira interrogans serovar Lai str. 56601 SEED model (ModelSEED/ProjectNotebooks), a genome-scale metabolic model of Leptospira interrogans serovar Lai str. 56601: 4 reactions and 4 genes.

- L-Alanine + H+ + Pimeloyl-CoA => CoA + CO2 + 8-Amino-7-oxononanoate in the cytosol. 6-Carboxyhexanoyl-CoA:L-alanine C-carboxyhexanoyltransferase (EC 2.3.1.47), encoded by peg.2140.
- S-Adenosyl-L-methionine + 8-Amino-7-oxononanoate <=> 7-8-Diaminononanoate + S-Adenosyl-4-methylthio-2-oxobutanoate in the cytosol. S-Adenosyl-L-methionine:8-amino-7-oxononanoate aminotransferase (EC 2.6.1.62), encoded by peg.2142.
- ATP + CO2 + 7-8-Diaminononanoate => ADP + Phosphate + 3 H+ + Dethiobiotin in the cytosol. 7,8-Diaminononanoate:carbon-dioxide cyclo-ligase (EC 6.3.3.3), encoded by peg.2141.
- PPi + Biotinyl-5-AMP => ATP + H+ + BIOT in the cytosol. Biotin:CoA ligase (AMP-forming) (EC 6.2.1.11), encoded by peg.832.

Subsystem: Biotin biosynthesis